Cardiolipin Biosynthesis CL(18:1(9Z)/20:4(5Z,8Z,11Z,14Z)/18:1(9Z)/22:6(4Z,7Z,10Z,13Z,16Z,19Z)) (SMP0071029, PW072045)

Organism: Mus musculus
Category: Metabolic
Propagated by homology from PW030010

Description:
Cardiolipin (CL) is an important component of the inner mitochondrial membrane where it constitutes about 20% of the total lipid composition. It is essential for the optimal function of numerous enzymes that are involved in mitochondrial energy metabolism (Wikipedia). Cardiolipin biosynthesis occurs mainly in the mitochondria, but there also exists an alternative synthesis route for CDP-diacylglycerol that takes place in the endoplasmic reticulum. This second route may supplement this pathway. All membrane-localized enzymes are coloured dark green in the image. First, dihydroxyacetone phosphate (or glycerone phosphate) from glycolysis is used by the cytosolic enzyme glycerol-3-phosphate dehydrogenase [NAD(+)] to synthesize sn-glycerol 3-phosphate. Second, the mitochondrial outer membrane enzyme glycerol-3-phosphate acyltransferase esterifies an acyl-group to the sn-1 position of sn-glycerol 3-phosphate to form 1-acyl-sn-glycerol 3-phosphate (lysophosphatidic acid or LPA). Third, the enzyme 1-acyl-sn-glycerol-3-phosphate acyltransferase converts LPA into phosphatidic acid (PA or 1,2-diacyl-sn-glycerol 3-phosphate) by esterifying an acyl-group to the sn-2 position of the glycerol backbone. PA is then transferred to the inner mitochondrial membrane to continue cardiolipin synthesis. Fourth, magnesium-dependent phosphatidate cytidylyltransferase catalyzes the conversion of PA into CDP-diacylglycerol. Fifth, CDP-diacylglycerol--glycerol-3-phosphate 3-phosphatidyltransferase synthesizes phosphatidylglycerophosphate (PGP). Sixth, phosphatidylglycerophosphatase and protein-tyrosine phosphatase dephosphorylates PGP to form phosphatidylglycerol (PG). Last, cardiolipin synthase catalyzes the synthesis of cardiolipin by transferring a phosphatidyl group from a second CDP-diacylglycerol to PG. It requires a divalent metal cation cofactor.

Reactions and transport:
1. NADH + Dihydroxyacetone phosphate + Hydrogen Ion => NAD + Glycerol 3-phosphate; enzyme: Glycerol-3-phosphate dehydrogenase [NAD(+)], cytoplasmic (Gpd1)
2. Oleoyl-CoA + Glycerol 3-phosphate => Coenzyme A + LPA(18:1(9Z)/0:0); enzyme: Glycerol-3-phosphate acyltransferase 1, mitochondrial (Gpam)
3. LPA(18:1(9Z)/0:0) + Arachidonyl-CoA => PA(18:1(9Z)/20:4(5Z,8Z,11Z,14Z)) + Coenzyme A; enzyme: 1-acyl-sn-glycerol-3-phosphate acyltransferase epsilon (Agpat5)
4. Transport: PA(18:1(9Z)/20:4(5Z,8Z,11Z,14Z)) [Mitochondrial Outer Membrane] => PA(18:1(9Z)/20:4(5Z,8Z,11Z,14Z)) [Mitochondrial Inner Membrane]
5. PA(18:1(9Z)/20:4(5Z,8Z,11Z,14Z)) + Cytidine triphosphate => CDP-DG(18:1(9Z)/20:4(5Z,8Z,11Z,14Z)) + Pyrophosphate; enzyme: Phosphatidate cytidylyltransferase 2 (Cds2); EC 2.7.7.41
6. CDP-DG(18:1(9Z)/20:4(5Z,8Z,11Z,14Z)) + Glycerol 3-phosphate => Cytidine monophosphate + PGP(18:1(9Z)/20:4(5Z,8Z,11Z,14Z)); enzyme: CDP-diacylglycerol--glycerol-3-phosphate 3-phosphatidyltransferase, mitochondrial (Pgs1); EC 2.7.8.5
7. Water + PGP(18:1(9Z)/20:4(5Z,8Z,11Z,14Z)) => Phosphate + PG(18:1(9Z)/20:4(5Z,8Z,11Z,14Z)); enzyme: Phosphatidylglycerophosphatase and protein-tyrosine phosphatase 1 (Ptpmt1)
8. CDP-DG(18:1(9Z)/22:6(4Z,7Z,10Z,13Z,16Z,19Z)) + PG(18:1(9Z)/20:4(5Z,8Z,11Z,14Z)) => Cytidine monophosphate + CL(18:1(9Z)/20:4(5Z,8Z,11Z,14Z)/18:1(9Z)/22:6(4Z,7Z,10Z,13Z,16Z,19Z)); enzyme: Cardiolipin synthase (CMP-forming) (Crls1)

Linked pathways:
Glycolysis via Dihydroxyacetone phosphate

Proteins:
Glycerol-3-phosphate acyltransferase 1, mitochondrial (Gpam, Q61586); Phosphatidylglycerophosphatase and protein-tyrosine phosphatase 1 (Ptpmt1, Q66GT5); CDP-diacylglycerol--glycerol-3-phosphate 3-phosphatidyltransferase, mitochondrial (Pgs1, Q8BHF7); Phosphatidate cytidylyltransferase 2 (Cds2, Q99L43); 1-acyl-sn-glycerol-3-phosphate acyltransferase epsilon (Agpat5, Q9D1E8); Cardiolipin synthase (CMP-forming) (Crls1, Q80ZM8); Glycerol-3-phosphate dehydrogenase [NAD(+)], cytoplasmic (Gpd1, P13707)

Metabolites:
Arachidonyl-CoA; CDP-DG(18:1(9Z)/20:4(5Z,8Z,11Z,14Z)); CDP-DG(18:1(9Z)/22:6(4Z,7Z,10Z,13Z,16Z,19Z)); CL(18:1(9Z)/20:4(5Z,8Z,11Z,14Z)/18:1(9Z)/22:6(4Z,7Z,10Z,13Z,16Z,19Z)); Coenzyme A; Cytidine monophosphate; Cytidine triphosphate; Dihydroxyacetone phosphate; Glycerol 3-phosphate; Hydrogen Ion; LPA(18:1(9Z)/0:0); NAD; NADH; Oleoyl-CoA; PA(18:1(9Z)/20:4(5Z,8Z,11Z,14Z)); PG(18:1(9Z)/20:4(5Z,8Z,11Z,14Z)); PGP(18:1(9Z)/20:4(5Z,8Z,11Z,14Z)); Phosphate; Pyrophosphate; Water

References:
PMID 22409430